A KEGG organism pathway
Organism: Planococcus kocurii (Prokaryotes > Bacteria > Bacilli > Planococcus) (part 1 of 2)
Projected from a reference pathway through KEGG orthologs, so not all of it need apply to this organism.

Reaction sequence 1:
(1) D-Fructose 6-phosphate + D-Glyceraldehyde 3-phosphate <=> D-Erythrose 4-phosphate + D-Xylulose 5-phosphate (R01067, EC 2.2.1.1). Catalysed by transketolase: AUO94_06525.
(2) D-Erythrose 4-phosphate + D-Fructose 6-phosphate <=> Sedoheptulose 7-phosphate + D-Glyceraldehyde 3-phosphate. Sedoheptulose 7-phosphate + D-Glyceraldehyde 3-phosphate <=> D-Erythrose 4-phosphate + D-Fructose 6-phosphate (R08575, EC 2.2.1.2). Catalysed by transaldolase: AUO94_03540.
(3) Sedoheptulose 7-phosphate + D-Glyceraldehyde 3-phosphate <=> D-Ribose 5-phosphate + D-Xylulose 5-phosphate (R01641, EC 2.2.1.1). Catalysed by transketolase: AUO94_06525.
(4) D-Xylulose 5-phosphate <=> D-Ribulose 5-phosphate. D-Ribulose 5-phosphate <=> D-Xylulose 5-phosphate (R01529, EC 5.1.3.1). Catalysed by ribulose-phosphate 3-epimerase: AUO94_06050.
(5) D-Ribulose 5-phosphate <=> D-Ribose 5-phosphate. D-Ribose 5-phosphate <=> D-Ribulose 5-phosphate (R01056, EC 5.3.1.6). Catalysed by ribose 5-phosphate isomerase B: AUO94_03590.

Reaction sequence 2 (genes listed for only part of it):
(1) CO2 + D-Ribulose 1,5-bisphosphate <=> 3-Phospho-D-glycerate. Reaction R00024. No gene is listed for this step.
(2) 3-Phospho-D-glycerate <=> 3-Phospho-D-glyceroyl phosphate. ATP + 3-Phospho-D-glycerate <=> ADP + 3-Phospho-D-glyceroyl phosphate (R01512, EC 2.7.2.3). Catalysed by phosphoglycerate kinase: pgk (AUO94_11595).
(3) 3-Phospho-D-glyceroyl phosphate <=> D-Glyceraldehyde 3-phosphate. D-Glyceraldehyde 3-phosphate + Orthophosphate + NAD+ <=> 3-Phospho-D-glyceroyl phosphate + NADH + H+ (R01061, EC 1.2.1.12, 1.2.1.59). Catalysed by glyceraldehyde 3-phosphate dehydrogenase (phosphorylating): AUO94_11600; glyceraldehyde-3-phosphate dehydrogenase (NAD(P)+) (phosphorylating): AUO94_10460. Alternatively: D-Glyceraldehyde 3-phosphate + Orthophosphate + NADP+ <=> 3-Phospho-D-glyceroyl phosphate + NADPH + H+ (R01063, EC 1.2.1.59). Catalysed by glyceraldehyde-3-phosphate dehydrogenase (NAD(P)+) (phosphorylating): AUO94_10460.
(4) D-Glyceraldehyde 3-phosphate <=> Glycerone phosphate (R01015, EC 5.3.1.1). Catalysed by triosephosphate isomerase (TIM): tpiA (AUO94_11590).
(5) D-Glyceraldehyde 3-phosphate + Glycerone phosphate <=> D-Fructose 1,6-bisphosphate. D-Fructose 1,6-bisphosphate <=> Glycerone phosphate + D-Glyceraldehyde 3-phosphate (R01068, EC 4.1.2.13). Catalysed by fructose-bisphosphate aldolase, class I: AUO94_13035; fructose-bisphosphate aldolase, class II: AUO94_03535.
(6) D-Fructose 1,6-bisphosphate <=> D-Fructose 6-phosphate. D-Fructose 1,6-bisphosphate + H2O <=> D-Fructose 6-phosphate + Orthophosphate (R00762, EC 3.1.3.11). Catalysed by fructose-1,6-bisphosphatase II: glpX (AUO94_03550); fructose-1,6-bisphosphatase III: AUO94_09045.
(7) D-Fructose 6-phosphate + D-Glyceraldehyde 3-phosphate <=> D-Erythrose 4-phosphate + D-Xylulose 5-phosphate. Reaction R01067 (AUO94_06525), as in step 1 of reaction sequence 1.
(8) D-Erythrose 4-phosphate + Glycerone phosphate <=> Sedoheptulose 1,7-bisphosphate. Sedoheptulose 1,7-bisphosphate <=> Glycerone phosphate + D-Erythrose 4-phosphate (R01829, EC 4.1.2.13). Catalysed by fructose-bisphosphate aldolase, class I: AUO94_13035; fructose-bisphosphate aldolase, class II: AUO94_03535.
(9) From the product of step 7: D-Erythrose 4-phosphate + D-Fructose 6-phosphate <=> Sedoheptulose 7-phosphate + D-Glyceraldehyde 3-phosphate. Reaction R08575 (AUO94_03540), as in step 2 of reaction sequence 1.
(10) From the product of step 8: Sedoheptulose 1,7-bisphosphate <=> Sedoheptulose 7-phosphate. Reaction R01845. No gene is listed for this step.
(11) Sedoheptulose 7-phosphate + D-Glyceraldehyde 3-phosphate <=> D-Ribose 5-phosphate + D-Xylulose 5-phosphate. Reaction R01641 (AUO94_06525), as in step 3 of reaction sequence 1.
(12) D-Ribose 5-phosphate <=> D-Ribulose 5-phosphate. Reaction R01056 (AUO94_03590), as in step 5 of reaction sequence 1.
(13) From the product of step 11: D-Xylulose 5-phosphate <=> D-Ribulose 5-phosphate. Reaction R01529 (AUO94_06050), as in step 4 of reaction sequence 1.
(14) D-Ribulose 5-phosphate <=> D-Ribulose 1,5-bisphosphate. Reaction R01523. No gene is listed for this step.

Reaction sequence 3 (genes listed for only part of it):
(1) beta-D-Glucose 6-phosphate <=> D-Glucono-1,5-lactone 6-phosphate. Reaction R02736 or R10907. No gene is listed for this step.
(2) D-Glucono-1,5-lactone 6-phosphate <=> 6-Phospho-D-gluconate. D-Glucono-1,5-lactone 6-phosphate + H2O <=> 6-Phospho-D-gluconate (R02035, EC 3.1.1.31). Catalysed by 6-phosphogluconolactonase: AUO94_15395.
(3) 6-Phospho-D-gluconate <=> D-Ribulose 5-phosphate. 6-Phospho-D-gluconate + NADP+ <=> D-Ribulose 5-phosphate + CO2 + NADPH + H+ (R01528, EC 1.1.1.44). Catalysed by 6-phosphogluconate dehydrogenase: AUO94_01015. Alternatively: 6-Phospho-D-gluconate + NAD+ <=> D-Ribulose 5-phosphate + CO2 + NADH + H+ (R10221, EC 1.1.1.343). Catalysed by 6-phosphogluconate dehydrogenase: AUO94_01015.
(4) D-Ribulose 5-phosphate <=> D-Xylulose 5-phosphate. Reaction R01529 (AUO94_06050), as in step 4 of reaction sequence 1.
(5) From the product of step 3: D-Ribulose 5-phosphate <=> D-Ribose 5-phosphate. Reaction R01056 (AUO94_03590), as in step 5 of reaction sequence 1.
(6) D-Ribose 5-phosphate + D-Xylulose 5-phosphate <=> Sedoheptulose 7-phosphate + D-Glyceraldehyde 3-phosphate. Reaction R01641 (AUO94_06525), as in step 3 of reaction sequence 1.
(7) Sedoheptulose 7-phosphate + D-Glyceraldehyde 3-phosphate <=> D-Erythrose 4-phosphate + D-Fructose 6-phosphate. Reaction R08575 (AUO94_03540), as in step 2 of reaction sequence 1.
(8) D-Erythrose 4-phosphate + D-Xylulose 5-phosphate <=> D-Fructose 6-phosphate + D-Glyceraldehyde 3-phosphate. Reaction R01067 (AUO94_06525), as in step 1 of reaction sequence 1.
(9) D-Fructose 6-phosphate <=> alpha-D-Glucose 6-phosphate. alpha-D-Glucose 6-phosphate <=> D-Fructose 6-phosphate (R13199, EC 5.3.1.9). Catalysed by glucose-6-phosphate isomerase: AUO94_12720.
(10) alpha-D-Glucose 6-phosphate <=> beta-D-Glucose 6-phosphate (R02739, EC 5.3.1.9). Catalysed by glucose-6-phosphate isomerase: AUO94_12720.

Reaction sequence 4 (genes listed for only part of it):
(1) Acetyl-CoA <=> Pyruvate. Reaction R01196 or R10866. No gene is listed for this step.
(2) Pyruvate <=> Phosphoenolpyruvate. Reaction R00199 or R00206. No gene is listed for this step.
(3) Phosphoenolpyruvate <=> Oxaloacetate. Reaction R00345. No gene is listed for this step.
  Alternative to steps 2-3: Pyruvate <=> Oxaloacetate. ATP + Pyruvate + HCO3- <=> ADP + Orthophosphate + Oxaloacetate (R00344, EC 6.4.1.1). Catalysed by pyruvate carboxylase: AUO94_05655.
(4) Oxaloacetate <=> (S)-Malate. (S)-Malate + NAD+ <=> Oxaloacetate + NADH + H+ (R00342, EC 1.1.1.37). Catalysed by malate dehydrogenase: AUO94_10510.
(5) (S)-Malate <=> Fumarate. (S)-Malate <=> Fumarate + H2O (R01082, EC 4.2.1.2). Catalysed by fumarate hydratase, class II: AUO94_14935.
(6) Fumarate <=> Succinate. Quinone + Succinate <=> Hydroquinone + Fumarate (R02164, EC 1.3.5.1). Catalysed by succinate dehydrogenase flavoprotein subunit: sdhA (AUO94_10270); succinate dehydrogenase iron-sulfur subunit: sdhB (AUO94_07465), sdhB (AUO94_10265); succinate dehydrogenase cytochrome b subunit: AUO94_10275.
(7) Succinate <=> Succinyl-CoA. ATP + Succinate + CoA <=> ADP + Orthophosphate + Succinyl-CoA (R00405, EC 6.2.1.5). Catalysed by succinyl-CoA synthetase alpha subunit: AUO94_06185; succinyl-CoA synthetase beta subunit: sucC (AUO94_06180).
(8) Succinyl-CoA <=> 2-Oxoglutarate. Reaction R01197. No gene is listed for this step.
(9) 2-Oxoglutarate <=> Isocitrate. Isocitrate + NADP+ <=> 2-Oxoglutarate + CO2 + NADPH + H+ (R00267, EC 1.1.1.42). Catalysed by isocitrate dehydrogenase: AUO94_10515.
(10) Isocitrate <=> cis-Aconitate. Isocitrate <=> cis-Aconitate + H2O (R01900, EC 4.2.1.3). Catalysed by aconitate hydratase: AUO94_09095.
(11) cis-Aconitate <=> Citrate. Citrate <=> cis-Aconitate + H2O (R01325, EC 4.2.1.3). Catalysed by aconitate hydratase: AUO94_09095.
(12) Citrate <=> (3S)-Citryl-CoA. Reaction R01322. No gene is listed for this step.
(13) (3S)-Citryl-CoA <=> Oxaloacetate + Acetyl-CoA. Reaction R00354. No gene is listed for this step.

Further reactions:
  Acetyl-CoA <=> Malonyl-CoA. ATP + Acetyl-CoA + HCO3- <=> ADP + Orthophosphate + Malonyl-CoA (R00742, EC 6.4.1.2). Catalysed by acetyl-CoA carboxylase, biotin carboxylase subunit: AUO94_05780, AUO94_09350; acetyl-CoA carboxylase carboxyl transferase subunit alpha: AUO94_10540; acetyl-CoA carboxylase carboxyl transferase subunit beta: AUO94_10545; acetyl-CoA carboxylase biotin carboxyl carrier protein: AUO94_05785, AUO94_09355.
  Propenoyl-CoA <=> Propanoyl-CoA. Propanoyl-CoA + NADP+ <=> Propenoyl-CoA + NADPH + H+ (R00919, EC 1.3.1.-). Catalysed by acrylyl-CoA reductase (NADPH): AUO94_01790.
  Propanoyl-CoA <=> (S)-Methylmalonyl-CoA. ATP + Propanoyl-CoA + HCO3- <=> ADP + Orthophosphate + (S)-Methylmalonyl-CoA (R01859, EC 6.4.1.3). Catalysed by propionyl-CoA carboxylase beta subunit: AUO94_09210.
  (S)-Methylmalonyl-CoA <=> (R)-Methylmalonyl-CoA. (R)-Methylmalonyl-CoA <=> (S)-Methylmalonyl-CoA (R02765, EC 5.1.99.1). Catalysed by methylmalonyl-CoA/ethylmalonyl-CoA epimerase: AUO94_09215.
  (R)-Methylmalonyl-CoA <=> Succinyl-CoA (R00833, EC 5.4.99.2). Catalysed by methylmalonyl-CoA mutase: AUO94_09235, AUO94_09240.
  Crotonoyl-CoA <=> (S)-3-Hydroxybutanoyl-CoA. (S)-3-Hydroxybutanoyl-CoA <=> Crotonoyl-CoA + H2O (R03026, EC 4.2.1.17). Catalysed by enoyl-CoA hydratase: AUO94_10305.
  (S)-3-Hydroxybutanoyl-CoA <=> Acetoacetyl-CoA. (S)-3-Hydroxybutanoyl-CoA + NAD+ <=> Acetoacetyl-CoA + NADH + H+ (R01975, EC 1.1.1.35). Catalysed by 3-hydroxyacyl-CoA dehydrogenase: AUO94_11525.
  Acetoacetyl-CoA <=> Acetyl-CoA. 2 Acetyl-CoA <=> CoA + Acetoacetyl-CoA (R00238, EC 2.3.1.16, 2.3.1.9). Catalysed by acetyl-CoA C-acetyltransferase: AUO94_03485, AUO94_06550, AUO94_13195; acetyl-CoA acyltransferase: AUO94_11520, AUO94_14735.
  Catechol <=> 2-Hydroxymuconate semialdehyde. Catechol + Oxygen <=> 2-Hydroxymuconate semialdehyde (R00816, EC 1.13.11.2). Catalysed by catechol 2,3-dioxygenase: AUO94_15025.
  2-Hydroxymuconate <=> gamma-Oxalocrotonate (R03966, EC 5.3.2.6). Catalysed by 4-oxalocrotonate tautomerase: AUO94_03375.
  4-Methylcatechol <=> 2-Hydroxy-5-methyl-cis,cis-muconic semialdehyde. 4-Methylcatechol + Oxygen <=> 2-Hydroxy-5-methyl-cis,cis-muconic semialdehyde (R05295, EC 1.13.11.2). Catalysed by catechol 2,3-dioxygenase: AUO94_15025.
  2-Hydroxy-5-methyl-cis,cis-muconate <=> 2-Oxo-5-methyl-cis-muconate (R05389, EC 5.3.2.6). Catalysed by 4-oxalocrotonate tautomerase: AUO94_03375.
  (R)-3-Hydroxybutanoyl-CoA <=> Crotonoyl-CoA. (R)-3-Hydroxybutanoyl-CoA <=> Crotonoyl-CoA + H2O (R03027, EC 4.2.1.55). Catalysed by 3-hydroxybutyryl-CoA dehydratase: AUO94_10505.
  (2S)-Ethylmalonyl-CoA <=> (2R)-Ethylmalonyl-CoA (R09979, EC 5.1.99.1). Catalysed by methylmalonyl-CoA/ethylmalonyl-CoA epimerase: AUO94_09215.
  Oxaloacetate + Acetyl-CoA <=> Citrate. Citrate + CoA <=> Acetyl-CoA + H2O + Oxaloacetate (R00351, EC 2.3.3.1). Catalysed by citrate synthase: AUO94_10520, AUO94_16180.
  Isocitrate <=> Oxalosuccinate. Isocitrate + NADP+ <=> Oxalosuccinate + NADPH + H+ (R01899, EC 1.1.1.42). Catalysed by isocitrate dehydrogenase: AUO94_10515.
  Oxalosuccinate <=> 2-Oxoglutarate. Oxalosuccinate <=> 2-Oxoglutarate + CO2 (R00268, EC 1.1.1.42). Catalysed by isocitrate dehydrogenase: AUO94_10515.
  2-Oxoglutarate <=> L-Glutamate. L-Glutamate + NADP+ + H2O <=> 2-Oxoglutarate + Ammonia + NADPH + H+ (R00248, EC 1.4.1.13, 1.4.1.3, 1.4.1.4). Catalysed by glutamate dehydrogenase (NAD(P)+): AUO94_15260; glutamate dehydrogenase (NADP+): AUO94_13090; glutamate synthase (NADPH) large chain: AUO94_02130; glutamate synthase (NADPH) small chain: AUO94_02135.
  5-Oxopentanoate <=> Glutarate. 5-Oxopentanoate + NAD+ + H2O <=> Glutarate + NADH + H+ (R02401, EC 1.2.1.20). Catalysed by succinate-semialdehyde dehydrogenase / glutarate-semialdehyde dehydrogenase: gabD (AUO94_04805).
  Glycine <=> L-Serine. 5,10-Methylenetetrahydrofolate + Glycine + H2O <=> Tetrahydrofolate + L-Serine (R00945, EC 2.1.2.1). Catalysed by glycine hydroxymethyltransferase: AUO94_03600.
  Hydroxypyruvate <=> D-Glycerate. D-Glycerate + NAD+ <=> Hydroxypyruvate + NADH + H+ (R01388, EC 1.1.1.26). Catalysed by glyoxylate reductase: AUO94_03050.
  D-Glycerate <=> 2-Phospho-D-glycerate. D-Glycerate + ATP <=> 2-Phospho-D-glycerate + ADP (R08572, EC 2.7.1.165). Catalysed by glycerate 2-kinase: AUO94_13300.
  2-Phospho-D-glycerate <=> Phosphoenolpyruvate. 2-Phospho-D-glycerate <=> Phosphoenolpyruvate + H2O (R00658, EC 4.2.1.11). Catalysed by enolase 1/2/3: eno (AUO94_11580).
  2-(1,2-Epoxy-1,2-dihydrophenyl)acetyl-CoA <=> 2-Oxepin-2(3H)-ylideneacetyl-CoA (R09837, EC 5.3.3.18). Catalysed by 2-(1,2-epoxy-1,2-dihydrophenyl)acetyl-CoA isomerase: AUO94_11910.
  3-Oxo-5,6-dehydrosuberyl-CoA <=> 5-Carboxy-2-pentenoyl-CoA. 3-Oxo-5,6-dehydrosuberyl-CoA + CoA <=> 5-Carboxy-2-pentenoyl-CoA + Acetyl-CoA (R09839, EC 2.3.1.223). Catalysed by 2-(1,2-epoxy-1,2-dihydrophenyl)acetyl-CoA isomerase: AUO94_11910.
  (3S)-3-Hydroxyadipyl-CoA <=> 3-Oxoadipyl-CoA. (3S)-3-Hydroxyadipyl-CoA + NAD+ <=> 3-Oxoadipyl-CoA + NADH + H+ (R06941, EC 1.1.1.157). Catalysed by 3-hydroxybutyryl-CoA dehydrogenase: AUO94_03490.
  3-Oxoadipyl-CoA <=> Succinyl-CoA. Succinyl-CoA + Acetyl-CoA <=> CoA + 3-Oxoadipyl-CoA (R00829, EC 2.3.1.16). Catalysed by acetyl-CoA acyltransferase: AUO94_11520, AUO94_14735.
  Acetate <=> Acetyl-CoA. ATP + Acetate + CoA <=> AMP + Diphosphate + Acetyl-CoA (R00235, EC 6.2.1.1). Catalysed by acetyl-CoA synthetase: AUO94_10660, AUO94_10725.
  Formate + Tetrahydrofolate <=> 10-Formyltetrahydrofolate. Tetrahydrofolate + Formate + ATP <=> ADP + Orthophosphate + 10-Formyltetrahydrofolate (R00943, EC 6.3.4.3). Catalysed by formate--tetrahydrofolate ligase: AUO94_15460.
  10-Formyltetrahydrofolate <=> 5,10-Methenyltetrahydrofolate. 5,10-Methenyltetrahydrofolate + H2O <=> 10-Formyltetrahydrofolate + H+ (R01655, EC 3.5.4.9). Catalysed by methylenetetrahydrofolate dehydrogenase (NADP+) / methenyltetrahydrofolate cyclohydrolase: AUO94_09335.
  5,10-Methenyltetrahydrofolate <=> 5,10-Methylenetetrahydrofolate. 5,10-Methylenetetrahydrofolate + NADP+ <=> 5,10-Methenyltetrahydrofolate + NADPH (R01220, EC 1.5.1.5). Catalysed by methylenetetrahydrofolate dehydrogenase (NADP+) / methenyltetrahydrofolate cyclohydrolase: AUO94_09335.
  5,10-Methylenetetrahydrofolate <=> 5-Methyltetrahydrofolate. 5-Methyltetrahydrofolate + NAD+ <=> 5,10-Methylenetetrahydrofolate + NADH + H+ (R07168, EC 1.5.1.54). Catalysed by methionine synthase / methylenetetrahydrofolate reductase (NADH): AUO94_14085.
  (2R)-3-Sulfolactate <=> 3-Sulfopyruvate. (2R)-3-Sulfolactate + NAD+ <=> 3-Sulfopyruvate + NADH + H+ (R07136, EC 1.1.1.37). Catalysed by malate dehydrogenase: AUO94_10510.
  L-Aspartate <=> 4-Phospho-L-aspartate. ATP + L-Aspartate <=> ADP + 4-Phospho-L-aspartate (R00480, EC 2.7.2.4). Catalysed by aspartate kinase: AUO94_04785, AUO94_10280.
  4-Phospho-L-aspartate <=> L-Aspartate 4-semialdehyde. L-Aspartate 4-semialdehyde + Orthophosphate + NADP+ <=> 4-Phospho-L-aspartate + NADPH + H+ (R02291, EC 1.2.1.11). Catalysed by aspartate-semialdehyde dehydrogenase: AUO94_06335.
  Ascorbate <=> L-Ascorbate 6-phosphate. Protein N(pi)-phospho-L-histidine + Ascorbate <=> Protein histidine + L-Ascorbate 6-phosphate (R07671, EC 2.7.1.194). Catalysed by ascorbate PTS system EIIB component: AUO94_12890; ascorbate PTS system EIIC component: AUO94_12885.
  D-Fructose 6-phosphate <=> D-Fructose 1,6-bisphosphate. ATP + D-Fructose 6-phosphate <=> ADP + D-Fructose 1,6-bisphosphate (R00756, EC 2.7.1.11). Catalysed by 6-phosphofructokinase 1: AUO94_10535.
  Oxaloacetate <=> Phosphoenolpyruvate. ATP + Oxaloacetate <=> ADP + Phosphoenolpyruvate + CO2 (R00341, EC 4.1.1.49). Catalysed by phosphoenolpyruvate carboxykinase (ATP): AUO94_11045.
  (S)-Malate <=> Oxaloacetate. (S)-Malate + Quinone <=> Oxaloacetate + Hydroquinone (R00361, EC 1.1.5.4). Catalysed by malate dehydrogenase (quinone): AUO94_00700.
  Acetaldehyde <=> Acetate. Acetaldehyde + NAD+ + H2O <=> Acetate + NADH + H+ (R00710, EC 1.2.1.3). Catalysed by aldehyde dehydrogenase (NAD+): AUO94_05305, AUO94_12670.
  Acetaldehyde <=> Acetate. Acetaldehyde + NADP+ + H2O <=> Acetate + NADPH + H+ (R00711, EC 1.2.1.-). Catalysed by aldehyde dehydrogenase: AUO94_02285.
  Glycolaldehyde <=> Glycolate. Glycolaldehyde + NAD+ + H2O <=> Glycolate + NADH + H+ (R01333, EC 1.2.1.21). Catalysed by lactaldehyde dehydrogenase / glycolaldehyde dehydrogenase: AUO94_14930.
  Glycolate <=> Glyoxylate. Glycolate + Oxygen <=> Glyoxylate + Hydrogen peroxide (R00475, EC 1.1.3.15). Catalysed by glycolate dehydrogenase FAD-linked subunit: AUO94_13235; glycolate dehydrogenase iron-sulfur subunit: AUO94_13230.
  Glycolate <=> Glyoxylate. Glycolate + Acceptor <=> Glyoxylate + Reduced acceptor (R00476, EC 1.1.99.14). Catalysed by glycolate dehydrogenase FAD-linked subunit: AUO94_13235; glycolate dehydrogenase iron-sulfur subunit: AUO94_13230.
  Glycolate <=> Glyoxylate. Glycolate + NAD+ <=> Glyoxylate + NADH + H+ (R00717, EC 1.1.1.26). Catalysed by glyoxylate reductase: AUO94_03050.
  Succinate <=> Succinyl-CoA. Succinyl-CoA + Acetate <=> Acetyl-CoA + Succinate (R10343, EC 2.8.3.18). Catalysed by succinyl-CoA:acetate CoA-transferase: AUO94_02000, AUO94_02010.
  (S)-Malate <=> Glyoxylate. (S)-Malate + CoA <=> Acetyl-CoA + H2O + Glyoxylate (R00472, EC 2.3.3.9). Catalysed by malate synthase: AUO94_04765.
  Pyruvate <=> Phosphoenolpyruvate. ATP + Pyruvate <=> ADP + Phosphoenolpyruvate (R00200, EC 2.7.1.40). Catalysed by pyruvate kinase: AUO94_10530.
  Pyruvate <=> Acetyl-CoA. Pyruvate + CoA + NAD+ <=> Acetyl-CoA + CO2 + NADH + H+ (R00209, EC 1.2.1.104). Catalysed by pyruvate dehydrogenase E1 component subunit alpha: AUO94_05560; pyruvate dehydrogenase E1 component subunit beta: AUO94_05565; dihydrolipoyl dehydrogenase: AUO94_05575, AUO94_09260; pyruvate dehydrogenase E2 component (dihydrolipoyllysine-residue acetyltransferase): AUO94_05570.

This pathway is Microbial metabolism in diverse environments - Planococcus kocurii.
KEGG pathway pku01120
Class: Pathway map
